One subsystem of iHsaEC21 (MSBIDynamics/HMPV-Host-VBOF), a genome-scale metabolic model of an organism or community that the file does not name: 27 reactions and 8 genes.
The model file names no subsystems; reactions are grouped by the subsystem or pathway that their identifiers have in BiGG, VMH, KEGG or MetaCyc, so a group may be only a fragment of its pathway.

1. fatty-acid--CoA ligase
   pentadecanoate + ATP + CoA ⇌ pentadecanoyl Coenzyme A + AMP + Diphosphate  (CCO-CYTOSOL)
   Genes: ACSL1 or ACSL3 or ACSL3 or 22305_AT2 or ACSL4 or 22305_AT1

2. fatty-acid--CoA ligase (hexadecenoate)
   Hexadecenoate (n-C16:1) + ATP + CoA ⇌ AMP + Hexadecenoyl-CoA (n-C16:1CoA) + Diphosphate  (CCO-CYTOSOL)
   Genes: ACSL1

3. fatty-acid--CoA ligase
   heptadecanoate + ATP + CoA ⇌ heptadecanoyl coa + AMP + Diphosphate  (CCO-CYTOSOL)
   Genes: 22305_AT2 or ACSL3 or ACSL4 or 22305_AT1 or ACSL3 or ACSL1

4. fatty-acid--CoA ligase
   vaccenic acid + ATP + CoA ⇌ AMP + Diphosphate + vaccenyl coenzyme A  (CCO-CYTOSOL)
   Genes: ACSL1

5. fatty-acid--CoA ligase
   ATP + CoA + elaidic acid ⇌ AMP + trans-Octadec-2-enoyl-CoA + Diphosphate  (CCO-CYTOSOL)
   Genes: ACSL1

6. fatty-acid--CoA ligase, EC 6.2.1.3
   ATP + CoA + linoleate ⇌ AMP + Diphosphate + linoleoyl-CoA  (CCO-CYTOSOL)
   Genes: ACSL1

7. fatty-acid--CoA ligase
   linoelaidic acid (all trans C18:2) + ATP + CoA ⇌ linoelaidyl coenzyme A + AMP + Diphosphate  (CCO-CYTOSOL)
   Genes: ACSL1

8. fatty-acid--CoA ligase
   gamma-linolenic acid + ATP + CoA ⇌ gamma-linolenoyl-CoA + AMP + Diphosphate  (CCO-CYTOSOL)
   Genes: ACSL1

9. fatty-acid--CoA ligase, EC 6.2.1.3
   alpha-Linolenic acid, C18:3, n-3 + ATP + CoA ⇌ alpha-Linolenoyl-CoA + Diphosphate + AMP  (CCO-CYTOSOL)
   Genes: ACSL1

10. fatty-acid--CoA ligase
   stearidonic acid C18:4, n-3 + ATP + CoA ⇌ stearidonyl coenzyme A + AMP + Diphosphate  (CCO-CYTOSOL)
   Genes: ACSL1

11. fatty-acid--CoA ligase
   pristanic acid + ATP + CoA → pristanoyl coa + AMP + Diphosphate  (CCO-CYTOSOL)
   Genes: SLC27A2

12. fatty-acid--CoA ligase
   Arachidic acid + ATP + CoA ⇌ AMP + arachidyl coenzyme A + Diphosphate  (CCO-CYTOSOL)
   Genes: ACSL1

13. fatty-acid--CoA ligase
   ATP + CoA + dihomo-gamma-linolenic acid (n-6) ⇌ AMP + dihomo-gamma-linolenyl coenzyme A + Diphosphate  (CCO-CYTOSOL)
   Genes: ACSL1

14. fatty-acid--CoA ligase, EC 6.2.1.15
   arachidonic acid + ATP + CoA ⇌ AMP + C20:4-CoA + Diphosphate  (CCO-CYTOSOL)
   Genes: ACSL1

15. fatty-acid--CoA ligase
   ATP + CoA + eicosatetranoic acid ⇌ AMP + eicosatetranoyl coenzyme A + Diphosphate  (CCO-CYTOSOL)
   Genes: ACSL1

16. fatty-acid--CoA ligase
   timnodonic acid C20:5, n-3 + ATP + CoA ⇌ timnodonyl coenzyme A + AMP + Diphosphate  (CCO-CYTOSOL)
   Genes: ACSL1

17. fatty-acid--CoA ligase
   adrenic acid + ATP + CoA ⇌ adrenyl coenzyme A + AMP + Diphosphate  (CCO-CYTOSOL)
   Genes: ACSL1

18. fatty-acid--CoA ligase
   ATP + CoA + docosa-4,7,10,13,16-pentaenoic acid (n-6) ⇌ AMP + docosa-4,7,10,13,16-pentaenoyl coenzyme A + Diphosphate  (CCO-CYTOSOL)
   Genes: ACSL1

19. fatty-acid--CoA ligase
   ATP + clupanodonic acid + CoA ⇌ AMP + clupanodonyl CoA + Diphosphate  (CCO-CYTOSOL)
   Genes: ACSL1

20. fatty-acid--CoA ligase
   lignoceric acid + ATP + CoA ⇌ lignocericyl coenzyme A + AMP + Diphosphate  (CCO-CYTOSOL)
   Genes: ACSL1

21. fatty-acid--CoA ligase
   nervonic acid + ATP + CoA ⇌ nervonyl coenzyme A + AMP + Diphosphate  (CCO-CYTOSOL)
   Genes: ACSL1

22. fatty-acid--CoA ligase
   tetracosatetraenoic acid n-6 + ATP + CoA ⇌ tetracosatetraenoyl coenzyme A + AMP + Diphosphate  (CCO-CYTOSOL)
   Genes: ACSL1

23. fatty-acid--CoA ligase
   tetracosapentaenoic acid, n-6 + ATP + CoA ⇌ tetracosapentaenoyl coenzyme A, n-6 + AMP + Diphosphate  (CCO-CYTOSOL)
   Genes: ACSL1

24. fatty-acid--CoA ligase
   tetracosapentaenoic acid, n-3 + ATP + CoA ⇌ tetracosapentaenoyl coenzyme A, n-3 + AMP + Diphosphate  (CCO-CYTOSOL)
   Genes: ACSL1

25. fatty-acid--CoA ligase
   tetracosahexaenoic acid, n-3 + ATP + CoA ⇌ tetracosahexaenoyl coenzyme A + AMP + Diphosphate  (CCO-CYTOSOL)
   Genes: ACSL1

26. fatty-acid--CoA ligase (n-C26:0)
   hexacosanoate (n-C26:0) + ATP + CoA ⇌ Hexacosanoyl-CoA (n-C26:0CoA) + AMP + Diphosphate  (CCO-CYTOSOL)
   Genes: ACSL1

27. Beta oxidation  fatty acid
   4 CoA + 3 FAD + trans-Hexadec-2-enoyl-CoA + 4 NAD+ + 4 H2O → 4 Acetyl-CoA + 3 FADH2 + 4 H+ + 4 NADH + Octanoyl-CoA (n-C8:0CoA)  (CCO-MIT-LUM)
   Genes: ACADM or ACADS

Subsystem: Fatty acid activation